One subsystem of E_coli_IAI1 (behzadk/ParaGEM), a genome-scale metabolic model of an organism or community that the file does not name: 13 reactions and 18 genes.
The model file names no subsystems; reactions are grouped by the subsystem or pathway that their identifiers have in BiGG, VMH, KEGG or MetaCyc, so a group may be only a fragment of its pathway.

1. D-serine dehydrogenase
   NADP+ + D-Serine <=> 2-Aminomalonate semialdehyde + H+ + NADPH  (cytosol)
   Genes: CAQ98415_1

2. L-serine dehydrogenase, EC 1.1.1.276
   NADP+ + L-Serine <=> 2-Aminomalonate semialdehyde + H+ + NADPH  (cytosol)
   Genes: CAQ98415_1

3. Glycerate kinase, EC 2.7.1.31
   ATP + (R)-Glycerate => D-Glycerate 2-phosphate + ADP + H+  (cytosol)
   Genes: CAR00086_1

4. Phosphoglycerate dehydrogenase, EC 1.1.1.95
   3-Phospho-D-glycerate + NAD+ => 3-Phosphohydroxypyruvate + H+ + NADH  (cytosol)
   Genes: CAQ99847_1

5. Phosphoserine transaminase, EC 2.6.1.52
   3-Phosphohydroxypyruvate + L-Glutamate => 2-Oxoglutarate + O-Phospho-L-serine  (cytosol)
   Genes: CAQ97811_1

6. Phosphoserine phosphatase (L-serine), EC 3.1.3.3
   H2O + O-Phospho-L-serine => Phosphate + L-Serine  (cytosol)
   Genes: CAR00338_1 or CAR01351_1

7. Glycine hydroxymethyltransferase, reversible, EC 2.1.2.1
   L-Serine + 5,6,7,8-Tetrahydrofolate <=> Glycine + H2O + 5,10-Methylenetetrahydrofolate  (cytosol)
   Genes: CAQ99443_1

8. Glycine C-acetyltransferase, EC 2.3.1.37
   Acetyl-CoA + Glycine <=> L-2-Amino-3-oxobutanoate + CoA  (cytosol)
   Genes: CAQ99942_1 or CAR00587_1

9. L-serine deaminase, EC 4.3.1.19
   L-Serine => Ammonium + Pyruvate  (cytosol)
   Genes: CAQ98737_1 or CAQ99725_1 or CAR00075_1 or CAR00682_1 or CAR00744_1

10. Phospho-L-serine phosphatase (periplasmic), EC 3.1.3.3
   H2O + O-Phospho-L-serine => Phosphate + L-Serine  (periplasm)
   Genes: CAR01035_1

11. Sarcosine oxidase, EC 1.5.3.1
   H2O + O2 + Sarcosine => Formaldehyde + Glycine + Hydrogen peroxide  (cytosol)
   Genes: CAQ97958_1

12. D-serine deaminase, EC 4.3.1.18
   D-Serine => Ammonium + Pyruvate  (cytosol)
   Genes: CAQ99273_1

13. L-threonine dehydrogenase, EC 1.1.1.103
   NAD+ + L-Threonine => L-2-Amino-3-oxobutanoate + H+ + NADH  (cytosol)
   Genes: CAR00586_1

Genes: CAQ98415_1, CAQ99443_1, CAQ99942_1, CAR00587_1, CAR00086_1, CAQ99847_1, CAQ97811_1, CAR00338_1, CAR01351_1, CAR01035_1, CAQ97958_1, CAQ99273_1, CAQ98737_1, CAQ99725_1, CAR00075_1, CAR00682_1, CAR00744_1, CAR00586_1

Subsystem: Glycine and Serine Metabolism